Amino sugar and nucleotide sugar metabolism in Lactobacillus acetotolerans
Subsystem of Lactobacillus acetotolerans strain UBA5490 (Tjmoutinho/Lactobacillus), a genome-scale metabolic model of Lactobacillus acetotolerans. It holds 12 reactions and 8 genes.
The model file names no subsystems; reactions are grouped by the subsystem or pathway that their identifiers have in BiGG, VMH, KEGG or MetaCyc, so a group may be only a fragment of its pathway.

- CDPparatose ⇌ CDPtyvelose in the cytosol. CDP-3,6-dideoxy-D-glucose 2-epimerase (EC 5.1.3.10), encoded by 1600_._24_._peg_._111.
- H2O + N-Acetyl-D-glucosamine 6-phosphate ⇌ Acetate + D-Glucosamine phosphate in the cytosol. N-Acetyl-D-glucosamine-6-phosphate amidohydrolase (EC 3.5.1.25), encoded by 1600_._24_._peg_._12.
- H2O + D-Glucosamine phosphate → NH3 + D-fructose-6-phosphate in the cytosol. D-glucosamine-6-phosphate aminohydrolase (ketol isomerizing) (EC 3.5.99.6), encoded by 1600_._24_._peg_._499.
- D-Glucosamine1-phosphate ⇌ D-Glucosamine phosphate in the cytosol. D-Glucosamine 1-phosphate 1,6-phosphomutase (EC 5.4.2.10), encoded by 1600_._24_._peg_._1333.
- NADP + UDP-MurNAc ⇌ NADPH + H+ + UDP-N-acetylglucosamine enolpyruvate in the cytosol. UDP-N-acetylmuramate:NADP+ oxidoreductase (EC 1.1.1.158, 1.3.1.98), encoded by 1600_._24_._peg_._1336.
- UDP-N-acetylglucosamine + Phosphoenolpyruvate ⇌ Phosphate + UDP-N-acetylglucosamine enolpyruvate in the cytosol. Phosphoenolpyruvate:UDP-N-acetyl-D-glucosamine 1-carboxyvinyl-transferase (EC 2.5.1.7), encoded by 1600_._24_._peg_._58.
- Acetyl-CoA + D-Glucosamine1-phosphate → CoA + H+ + N-Acetyl-D-glucosamine1-phosphate in the cytosol. Acetyl-CoA:D-glucosamine-1-phosphate N-acetyltransferase (EC 2.3.1.157), encoded by 1600_._24_._peg_._562 and 1600_._24_._peg_._562.
- UTP + N-Acetyl-D-glucosamine1-phosphate ⇌ PPi + UDP-N-acetylglucosamine in the cytosol. UTP:N-acetyl-alpha-D-glucosamine-1-phosphate uridylyltransferase (EC 2.7.7.23), encoded by 1600_._24_._peg_._562 and 1600_._24_._peg_._562.
- H2O + UDP-N-acetylglucosamine → UDP + N-Acetyl-D-mannosamine in the cytosol. UDP-N-acetyl-D-glucosamine 2-epimerase (EC 3.2.1.183, 5.1.3.14), encoded by 1600_._24_._peg_._111.
- UDP-N-acetylglucosamine ⇌ UDP-N-acetyl-D-mannosamine in the cytosol. UDP-N-acetyl-D-glucosamine 2-epimerase (EC 5.1.3.14), encoded by 1600_._24_._peg_._111.
- UDP-N-acetylglucosamine → UDP-N-acetyl-D-galactosamine in the cytosol. UDP-N-acetyl-D-glucosamine 4-epimerase (EC 5.1.3.2, 5.1.3.7), no gene assigned.
- ATP + D-Galacturonate ⇌ ADP + H+ + D-Galacturonate 1-phosphate in the cytosol. ATP:D-galacturonate 1-phosphotransferase (EC 2.7.1.44), encoded by 1600_._24_._peg_._116.

Genes: 1600_._24_._peg_._111, 1600_._24_._peg_._12, 1600_._24_._peg_._499, 1600_._24_._peg_._1336, 1600_._24_._peg_._58, 1600_._24_._peg_._562, 1600_._24_._peg_._116, 1600_._24_._peg_._1333